Transport, Inner Membrane in an organism or community that the file does not name (part 1 of 2)
Subsystem of SRR9205940.asm1 (Gibbons-Lab/2021_microbiome_course_data), a genome-scale metabolic model of an organism or community that the file does not name. It holds 201 reactions and 77 genes.
The model file names no subsystems; reactions are grouped by the subsystem or pathway that their identifiers have in BiGG, VMH, KEGG or MetaCyc, so a group may be only a fragment of its pathway.

1. 1,2 diacylglycerol transport via flipping (periplasm to cytoplasm, n-C12:0) (12DGR120tipp)
   1,2-Diacyl-sn-glycerol (didodecanoyl, n-C12:0) [periplasm] => 1,2-Diacyl-sn-glycerol (didodecanoyl, n-C12:0) [cytosol]

2. 1,2 diacylglycerol transport via flipping (periplasm to cytoplasm, n-C14:0) (12DGR140tipp)
   1,2-Diacyl-sn-glycerol (ditetradecanoyl, n-C14:0) [periplasm] => 1,2-Diacyl-sn-glycerol (ditetradecanoyl, n-C14:0) [cytosol]

3. 1,2 diacylglycerol transport via flipping (periplasm to cytoplasm, n-C14:1) (12DGR141tipp)
   1,2-Diacyl-sn-glycerol (ditetradec-7-enoyl, n-C14:1) [periplasm] => 1,2-Diacyl-sn-glycerol (ditetradec-7-enoyl, n-C14:1) [cytosol]

4. 1,2 diacylglycerol transport via flipping (periplasm to cytoplasm, n-C16:0) (12DGR160tipp)
   1,2-Diacyl-sn-glycerol (dihexadecanoyl, n-C16:0) [periplasm] => 1,2-Diacyl-sn-glycerol (dihexadecanoyl, n-C16:0) [cytosol]

5. 1,2 diacylglycerol transport via flipping (periplasm to cytoplasm, n-C16:1) (12DGR161tipp)
   1,2-Diacyl-sn-glycerol (dihexadec-9-enoyl, n-C16:1) [periplasm] => 1,2-Diacyl-sn-glycerol (dihexadec-9-enoyl, n-C16:1) [cytosol]

6. 1,2 diacylglycerol transport via flipping (periplasm to cytoplasm, n-C18:0) (12DGR180tipp)
   1,2-Diacyl-sn-glycerol (dioctadecanoyl, n-C18:0) [periplasm] => 1,2-Diacyl-sn-glycerol (dioctadecanoyl, n-C18:0) [cytosol]

7. 1,2 diacylglycerol transport via flipping (periplasm to cytoplasm, n-C18:1) (12DGR181tipp)
   1,2-Diacyl-sn-glycerol (dioctadec-11-enoyl, n-C18:1) [periplasm] => 1,2-Diacyl-sn-glycerol (dioctadec-11-enoyl, n-C18:1) [cytosol]

8. 2 5 diketo D gluconate transport via proton symport  reversible  periplasm (25DKGLCNt2rpp)
   2,5-diketo-D-gluconate [periplasm] + H+ [periplasm] => 2,5-diketo-D-gluconate [cytosol] + H+ [cytosol]

9. 2-Acyl-sn-glycero-3-phosphatidate (n-C14:1) transporter via facilitated diffusion (periplasm) (2AGPA141tipp)
   2-tetradec-7-enoyl-sn-glycerol 3-phosphate [periplasm] => 2-tetradec-7-enoyl-sn-glycerol 3-phosphate [cytosol]

10. 2-Acyl-sn-glycero-3-phosphoethanolamine (n-C12:0) transporter via facilitated diffusion (periplasm) (2AGPE120tipp)
   2-Acyl-sn-glycero-3-phosphoethanolamine (n-C12:0) [periplasm] => 2-Acyl-sn-glycero-3-phosphoethanolamine (n-C12:0) [cytosol]

11. 2-Acyl-sn-glycero-3-phosphoethanolamine (n-C14:0) transporter via facilitated diffusion (periplasm) (2AGPE140tipp)
   2-Acyl-sn-glycero-3-phosphoethanolamine (n-C14:0) [periplasm] => 2-Acyl-sn-glycero-3-phosphoethanolamine (n-C14:0) [cytosol]

12. 2-Acyl-sn-glycero-3-phosphoethanolamine (n-C14:1) transporter via facilitated diffusion (periplasm) (2AGPE141tipp)
   2-Acyl-sn-glycero-3-phosphoethanolamine (n-C14:1) [periplasm] => 2-Acyl-sn-glycero-3-phosphoethanolamine (n-C14:1) [cytosol]

13. 2-Acyl-sn-glycero-3-phosphoethanolamine (n-C16:0) transporter via facilitated diffusion (periplasm) (2AGPE160tipp)
   2-Acyl-sn-glycero-3-phosphoethanolamine (n-C16:0) [periplasm] => 2-Acyl-sn-glycero-3-phosphoethanolamine (n-C16:0) [cytosol]

14. 2-Acyl-sn-glycero-3-phosphoethanolamine (n-C16:1) transporter via facilitated diffusion (periplasm) (2AGPE161tipp)
   2-Acyl-sn-glycero-3-phosphoethanolamine (n-C16:1) [periplasm] => 2-Acyl-sn-glycero-3-phosphoethanolamine (n-C16:1) [cytosol]

15. 2-Acyl-sn-glycero-3-phosphoethanolamine (n-C18:1) transporter via facilitated diffusion (periplasm) (2AGPE181tipp)
   2-Acyl-sn-glycero-3-phosphoethanolamine (n-C18:1) [periplasm] => 2-Acyl-sn-glycero-3-phosphoethanolamine (n-C18:1) [cytosol]

16. 2-Acyl-sn-glycero-3-phosphoglycerol (n-C12:0) transporter via facilitated diffusion (periplasm) (2AGPG120tipp)
   2-Acyl-sn-glycero-3-phosphoglycerol (n-C12:0) [periplasm] => 2-Acyl-sn-glycero-3-phosphoglycerol (n-C12:0) [cytosol]

17. 2-Acyl-sn-glycero-3-phosphoglycerol (n-C14:0) transporter via facilitated diffusion (periplasm) (2AGPG140tipp)
   2-Acyl-sn-glycero-3-phosphoglycerol (n-C14:0) [periplasm] => 2-Acyl-sn-glycero-3-phosphoglycerol (n-C14:0) [cytosol]

18. 2-Acyl-sn-glycero-3-phosphoglycerol (n-C14:1) transporter via facilitated diffusion (periplasm) (2AGPG141tipp)
   2-Acyl-sn-glycero-3-phosphoglycerol (n-C14:1) [periplasm] => 2-Acyl-sn-glycero-3-phosphoglycerol (n-C14:1) [cytosol]

19. 2-Acyl-sn-glycero-3-phosphoglycerol (n-C16:1) transporter via facilitated diffusion (periplasm) (2AGPG161tipp)
   2-Acyl-sn-glycero-3-phosphoglycerol (n-C16:1) [periplasm] => 2-Acyl-sn-glycero-3-phosphoglycerol (n-C16:1) [cytosol]

20. 2-Acyl-sn-glycero-3-phosphoglycerol (n-C18:0) transporter via facilitated diffusion (periplasm) (2AGPG180tipp)
   2-Acyl-sn-glycero-3-phosphoglycerol (n-C18:0) [periplasm] => 2-Acyl-sn-glycero-3-phosphoglycerol (n-C18:0) [cytosol]

21. 2-Acyl-sn-glycero-3-phosphoglycerol (n-C18:1) transporter via facilitated diffusion (periplasm) (2AGPG181tipp)
   2-Acyl-sn-glycero-3-phosphoglycerol (n-C18:1) [periplasm] => 2-Acyl-sn-glycero-3-phosphoglycerol (n-C18:1) [cytosol]

22. 2 ketogluconate transporter (2DHGLCNkt_tpp)
   2-Dehydro-D-gluconate [periplasm] + H+ [periplasm] => 2-Dehydro-D-gluconate [cytosol] + H+ [cytosol]

23. 4 Oxopentanoate transport via Na symport (4OXPTNtpp)
   4 Oxopentanoate [periplasm] + Sodium [periplasm] => 4 Oxopentanoate [cytosol] + Sodium [cytosol]

24. N-Acetyl-D-glucosamine transport via PEP:Pyr PTS  (periplasm) (ACGAptspp)
   N-Acetyl-D-glucosamine [periplasm] + Phosphoenolpyruvate [cytosol] => N-Acetyl-D-glucosamine 6-phosphate [cytosol] + Pyruvate [cytosol]
   Genes: k141_12_51

25. Adenosine transport in via proton symport (periplasm) (ADNt2pp)
   Adenosine [periplasm] + H+ [periplasm] => Adenosine [cytosol] + H+ [cytosol]
   Genes: k141_75_57

26. AEP transport via ABC system periplasm (AEPabcpp)
   2-Aminoethylphosphonate [periplasm] + ATP [cytosol] + H2O [cytosol] => 2-Aminoethylphosphonate [cytosol] + ADP [cytosol] + H+ [cytosol] + Phosphate [cytosol]
   Genes: k141_45_37

27. L-alanine transport via ABC system (periplasm) (ALAabcpp)
   L-Alanine [periplasm] + ATP [cytosol] + H2O [cytosol] => ADP [cytosol] + L-Alanine [cytosol] + H+ [cytosol] + Phosphate [cytosol]
   Genes: k141_0_139 or k141_85_35 or (k141_0_139 and k141_81_30)

28. L-alanine transport in via proton symport (periplasm) (ALAt2pp)
   L-Alanine [periplasm] + H+ [periplasm] => L-Alanine [cytosol] + H+ [cytosol]
   Genes: k141_25_30

29. Ampicilin transport  periplasm (APCtpp)
   Ampicillin [periplasm] => Ampicillin [cytosol]

30. L-arabinose transport via proton symport (periplasm) (ARBt2rpp)
   L-Arabinose [periplasm] + H+ [periplasm] => L-Arabinose [cytosol] + H+ [cytosol]
   Genes: k141_86_9

31. Arginine/agmatine antiport (periplasm) (ARGAGMt7pp)
   Agmatine [cytosol] + L-Arginine [periplasm] <=> Agmatine [periplasm] + L-Arginine [cytosol]

32. L-arginine transport via ABC system (periplasm) (ARGabcpp), EC 3.6.3.21
   L-Arginine [periplasm] + ATP [cytosol] + H2O [cytosol] => ADP [cytosol] + L-Arginine [cytosol] + H+ [cytosol] + Phosphate [cytosol]
   Genes: k141_17_45

33. L-aspartate transport via ABC system (periplasm) (ASPabcpp), EC 3.6.3.21
   L-Aspartate [periplasm] + ATP [cytosol] + H2O [cytosol] => ADP [cytosol] + L-Aspartate [cytosol] + H+ [cytosol] + Phosphate [cytosol]
   Genes: k141_0_141 or k141_17_45

34. L-aspartate uptake via facillitated diffusion (ASPtpp)
   L-Aspartate [periplasm] <=> L-Aspartate [cytosol]
   Genes: k141_14_9

35. Succinate:aspartate antiporter (periplasm) (SUCASPtpp)
   L-Aspartate [periplasm] + Succinate [cytosol] <=> L-Aspartate [cytosol] + Succinate [periplasm]
   Genes: k141_26_108

36. Succinate transport via diffusion in (periplasm) (SUCCt1pp)
   Succinate [periplasm] <=> Succinate [cytosol]
   Genes: k141_14_9

37. Succinate:fumarate antiporter (periplasm) (SUCFUMtpp)
   Fumarate [periplasm] + Succinate [cytosol] <=> Fumarate [cytosol] + Succinate [periplasm]
   Genes: k141_26_108

38. Fumarate transport via diffusion in (periplasm) (FUMt1pp)
   Fumarate [periplasm] <=> Fumarate [cytosol]
   Genes: k141_14_9

39. Succintate transport via proton symport (3 H) (periplasm) (SUCCt2_3pp)
   3 H+ [periplasm] + Succinate [periplasm] => 3 H+ [cytosol] + Succinate [cytosol]
   Genes: k141_26_108

40. Succinate:malate antiporter (periplasm) (SUCMALtpp)
   L-Malate [periplasm] + Succinate [cytosol] <=> L-Malate [cytosol] + Succinate [periplasm]
   Genes: k141_26_108

41. Succinate:D-tartrate antiporter (periplasm) (SUCTARTtpp)
   Succinate [cytosol] + D-tartrate [periplasm] <=> Succinate [periplasm] + D-tartrate [cytosol]
   Genes: k141_26_108

42. D Tartrate facilitated transport periplasm (TARTRDtpp)
   D-tartrate [periplasm] <=> D-tartrate [cytosol]
   Genes: k141_45_72

43. L-asparate transport via proton symport (3 H) (periplasm) (ASPt2_3pp)
   L-Aspartate [periplasm] + 3 H+ [periplasm] => L-Aspartate [cytosol] + 3 H+ [cytosol]
   Genes: k141_26_108

44. Calcium transport via ABC system (periplasm) (CA2abcpp), EC 3.6.3.8
   ATP [cytosol] + Calcium [periplasm] + H2O [cytosol] => ADP [cytosol] + Calcium [cytosol] + H+ [cytosol] + Phosphate [cytosol]
   Genes: k141_44_20

45. Choline transport via ABC system (periplasm) (CHLabcpp)
   ATP [cytosol] + Choline [periplasm] + H2O [cytosol] => ADP [cytosol] + Choline [cytosol] + H+ [cytosol] + Phosphate [cytosol]
   Genes: k141_82_95 or (k141_82_94 and k141_82_95)

46. Chloramphenicol transport via diffusion  periplasm to cytosol (CMt2ppi)
   Chloramphenicol [periplasm] => Chloramphenicol [cytosol]

47. CO2 transporter via diffusion (periplasm) (CO2tpp)
   CO2 [periplasm] <=> CO2 [cytosol]
   Genes: none (spontaneous)

48. L-carnitine transport via ABC system (periplasm) (CRNabcpp)
   ATP [cytosol] + L-Carnitine [periplasm] + H2O [cytosol] => ADP [cytosol] + L-Carnitine [cytosol] + H+ [cytosol] + Phosphate [cytosol]
   Genes: k141_82_95 or (k141_82_94 and k141_82_95)

49. Crotonobetaine transport via ABC system (periplasm) (CTBTabcpp)
   ATP [cytosol] + Crotonobetaine [periplasm] + H2O [cytosol] => ADP [cytosol] + Crotonobetaine [cytosol] + H+ [cytosol] + Phosphate [cytosol]
   Genes: k141_82_94 and k141_82_95

50. Cronobetaine outward transport (H+ antiport) (CTBTt2rpp)
   Crotonobetaine [periplasm] + H+ [periplasm] <=> Crotonobetaine [cytosol] + H+ [cytosol]

51. Copper transport via ABC system (periplasm) (CUabcpp), EC 3.6.3.4
   ATP [cytosol] + Copper [periplasm] + H2O [cytosol] => ADP [cytosol] + Copper [cytosol] + H+ [cytosol] + Phosphate [cytosol]
   Genes: k141_19_91 or k141_40_168 or k141_77_154

52. Cytidine transport in via proton symport (periplasm) (CYTDt2pp)
   Cytidine [periplasm] + H+ [periplasm] => Cytidine [cytosol] + H+ [cytosol]
   Genes: k141_75_57

53. Co transport via diffusion (periplasm to cytosol) (Cotpp)
   Carbon monoxide [periplasm] <=> Carbon monoxide [cytosol]
   Genes: none (spontaneous)

54. Deoxyadenosine transport in via proton symport (periplasm) (DADNt2pp)
   Deoxyadenosine [periplasm] + H+ [periplasm] => Deoxyadenosine [cytosol] + H+ [cytosol]
   Genes: k141_75_57

55. D-alanine transport via ABC peptide transporter (DALAabcpp)
   D-Alanine [periplasm] + ATP [cytosol] + H2O [cytosol] => ADP [cytosol] + D-Alanine [cytosol] + H+ [cytosol] + Phosphate [cytosol]

56. D-arabinose transport via proton symport (periplasm) (DARBt2rpp)
   D Arabinose [periplasm] + H+ [periplasm] => D Arabinose [cytosol] + H+ [cytosol]
   Genes: k141_86_9

57. Deoxycytidine transport in via proton symport (periplasm) (DCYTt2pp)
   Deoxycytidine [periplasm] + H+ [periplasm] => Deoxycytidine [cytosol] + H+ [cytosol]
   Genes: k141_75_57

58. Deoxyguanosine transport in via proton symport (periplasm) (DGSNt2pp)
   Deoxyguanosine [periplasm] + H+ [periplasm] => Deoxyguanosine [cytosol] + H+ [cytosol]
   Genes: k141_75_57

59. Deoxyinosine transport in via proton symport (periplasm) (DINSt2pp)
   Deoxyinosine [periplasm] + H+ [periplasm] => Deoxyinosine [cytosol] + H+ [cytosol]
   Genes: k141_75_57

60. Deoxy D ribose transport via proton symport periplasm (DRIBtpp)
   Deoxyribose [periplasm] + H+ [periplasm] => Deoxyribose [cytosol] + H+ [cytosol]
   Genes: k141_83_146

61. Deoxyuridine transport in via proton symport (periplasm) (DURIt2pp)
   Deoxyuridine [periplasm] + H+ [periplasm] => Deoxyuridine [cytosol] + H+ [cytosol]
   Genes: k141_75_57

62. 1-deoxy-d-xyluose transport (DXYLUDtpp)
   1-deoxy-D-xylulose [periplasm] + H+ [periplasm] => 1-deoxy-D-xylulose [cytosol] + H+ [cytosol]

63. D-lactate transport via proton symport (periplasm) (D_LACt2pp)
   H+ [periplasm] + D-Lactate [periplasm] => H+ [cytosol] + D-Lactate [cytosol]
   Genes: k141_87_26

64. Fatty-acid--CoA ligase (butanoate transport via vectoral Co-A coupling) (FACOAL40t2pp)
   ATP [cytosol] + Butyrate (n-C4:0) [periplasm] + CoA [cytosol] + H+ [periplasm] => AMP [cytosol] + Butanoyl-CoA [cytosol] + H+ [cytosol] + Diphosphate [cytosol]
   Genes: k141_89_15

65. Fatty-acid--CoA ligase (isovalerate transport via vectoral Co-A coupling) (FACOAL50It2pp)
   3-Methylbutanoic acid [periplasm] + ATP [cytosol] + CoA [cytosol] + H+ [periplasm] => AMP [cytosol] + H+ [cytosol] + Isovaleryl-CoA [cytosol] + Diphosphate [cytosol]
   Genes: k141_89_15

66. Fatty-acid--CoA ligase (pentanoate / valerate transport via vectoral Co-A coupling) (FACOAL50t2pp)
   ATP [cytosol] + CoA [cytosol] + H+ [periplasm] + Pentanoate [periplasm] => AMP [cytosol] + H+ [cytosol] + Diphosphate [cytosol] + Pentanoyl-CoA [cytosol]
   Genes: k141_41_47 or k141_46_101 or k141_89_15

67. Formaldehyde transport via diffusion (periplasm) (FALDtpp)
   Formaldehyde [periplasm] <=> Formaldehyde [cytosol]
   Genes: none (spontaneous)

68. Iron (III) transport via ABC system (GTP) (periplasm) (FE3Gabcpp)
   Iron (Fe3+) [periplasm] + GTP [cytosol] + H2O [cytosol] => Iron (Fe3+) [cytosol] + GDP [cytosol] + H+ [cytosol] + Phosphate [cytosol]
   Genes: k141_45_83

69. Enterochelin transport2 via ABC system periplasm (FEENTER2tpp)
   ATP [cytosol] + Enterochelin [cytosol] + H2O [cytosol] => ADP [cytosol] + Enterochelin [periplasm] + H+ [cytosol] + Phosphate [cytosol]
   Genes: k141_83_123

70. Fructose transport via PEP:Pyr PTS (f6p generating) (periplasm) (FRUpts2pp)
   D-Fructose [periplasm] + Phosphoenolpyruvate [cytosol] => D-Fructose 6-phosphate [cytosol] + Pyruvate [cytosol]
   Genes: k141_12_51

71. D-fructose transport via PEP:Pyr PTS (periplasm) (FRUptspp)
   D-Fructose [periplasm] + Phosphoenolpyruvate [cytosol] => D-Fructose 1-phosphate [cytosol] + Pyruvate [cytosol]
   Genes: k141_12_51

72. L-fucose transport via proton symport (periplasm) (FUCtpp)
   L-Fucose [periplasm] + H+ [periplasm] => L-Fucose [cytosol] + H+ [cytosol]
   Genes: k141_83_146

73. Fumarate transport via proton symport (3 H) (periplasm) (FUMt2_3pp)
   Fumarate [periplasm] + 3 H+ [periplasm] => Fumarate [cytosol] + 3 H+ [cytosol]
   Genes: k141_26_108

74. D-galactarte transport via proton symport, reversible (periplasm) (GALCTt2rpp)
   D-Galactarate [periplasm] + H+ [periplasm] => D-Galactarate [cytosol] + H+ [cytosol]
   Genes: k141_19_54 or k141_85_50

75. Galactitol transport via PEP:Pyr PTS (periplasm) (GALTptspp)
   Galactitol [periplasm] + Phosphoenolpyruvate [cytosol] => Galactitol 1-phosphate [cytosol] + Pyruvate [cytosol]
   Genes: k141_12_51

76. D-galactose transport via ABC system (periplasm) (GALabcpp), EC 3.6.3.17
   ATP [cytosol] + D-Galactose [periplasm] + H2O [cytosol] => ADP [cytosol] + D-Galactose [cytosol] + H+ [cytosol] + Phosphate [cytosol]
   Genes: k141_81_30

77. D-galactose transport in via proton symport (periplasm) (GALt2pp)
   D-Galactose [periplasm] + H+ [periplasm] => D-Galactose [cytosol] + H+ [cytosol]
   Genes: k141_86_9

78. D-glucuronate transport via proton symport, reversible (periplasm) (GLCURt2rpp)
   D-Glucuronate [periplasm] + H+ [periplasm] => D-Glucuronate [cytosol] + H+ [cytosol]
   Genes: k141_80_69 or k141_85_50

79. D-glucose transport via PEP:Pyr PTS (periplasm) (GLCptspp)
   D-Glucose [periplasm] + Phosphoenolpyruvate [cytosol] => D-Glucose 6-phosphate [cytosol] + Pyruvate [cytosol]
   Genes: k141_12_51

80. D-glucose transport in via proton symport (periplasm) (GLCt2pp)
   D-Glucose [periplasm] + H+ [periplasm] => D-Glucose [cytosol] + H+ [cytosol]
   Genes: k141_40_36 or k141_86_9

81. L-glutamine transport via ABC system (periplasm) (GLNabcpp), EC 3.6.3.21
   ATP [cytosol] + L-Glutamine [periplasm] + H2O [cytosol] => ADP [cytosol] + L-Glutamine [cytosol] + H+ [cytosol] + Phosphate [cytosol]
   Genes: k141_17_45

82. 4-aminobutyrate/glutamate antiport (periplasm) (GLUABUTt7pp)
   4-Aminobutanoate [cytosol] + L-Glutamate [periplasm] <=> 4-Aminobutanoate [periplasm] + L-Glutamate [cytosol]
   Genes: k141_17_17

83. L-glutamate transport via ABC system (periplasm) (GLUabcpp), EC 3.6.3.21
   ATP [cytosol] + L-Glutamate [periplasm] + H2O [cytosol] => ADP [cytosol] + L-Glutamate [cytosol] + H+ [cytosol] + Phosphate [cytosol]
   Genes: k141_0_141 or k141_17_45

84. Glycolate transport via proton symport, reversible (periplasm) (GLYCLTt2rpp)
   Glycolate [periplasm] + H+ [periplasm] => Glycolate [cytosol] + H+ [cytosol]
   Genes: k141_87_26

85. Glycerol transport via channel (periplasm) (GLYCtpp)
   Glycerol [cytosol] <=> Glycerol [periplasm]
   Genes: none (spontaneous)

86. Glycine transport via facillitated diffusion (GLYtpp)
   Glycine [cytosol] <=> Glycine [periplasm]

87. Guanosine transport in via proton symport (periplasm) (GSNt2pp)
   Guanosine [periplasm] + H+ [periplasm] => Guanosine [cytosol] + H+ [cytosol]
   Genes: k141_75_57

88. Glutathione export via ABC system (cytoplasm to periplasm) (GTHRDabc2pp)
   ATP [cytosol] + Reduced glutathione [cytosol] + H2O [cytosol] => ADP [cytosol] + Reduced glutathione [periplasm] + H+ [cytosol] + Phosphate [cytosol]
   Genes: k141_82_17 or k141_83_123 or (k141_70_17 and k141_82_17)

89. H2O transport via diffusion (periplasm) (H2Otpp)
   H2O [periplasm] <=> H2O [cytosol]
   Genes: none (spontaneous)

90. Hydrogen transport diffusion (periplasm) (H2tpp)
   Hydrogen [periplasm] <=> Hydrogen [cytosol]
   Genes: (k141_70_13 and k141_70_14 and k141_70_15) (can also be spontaneous)

91. Mercury  Hg2  transport via diffusion  periplasm to cytoplasm (HG2tppi)
   Mercury charged 2 [periplasm] => Mercury charged 2 [cytosol]

92. L-histidine transport via ABC system (periplasm) (HISabcpp), EC 3.6.3.21
   ATP [cytosol] + H2O [cytosol] + L-Histidine [periplasm] => ADP [cytosol] + H+ [cytosol] + L-Histidine [cytosol] + Phosphate [cytosol]
   Genes: k141_17_45 or k141_85_35

93. L-isoleucine transport via ABC system (periplasm) (ILEabcpp)
   ATP [cytosol] + H2O [cytosol] + L-Isoleucine [periplasm] => ADP [cytosol] + H+ [cytosol] + L-Isoleucine [cytosol] + Phosphate [cytosol]
   Genes: k141_0_139 or k141_17_45 or (k141_0_139 and k141_81_30) or (k141_0_139 and k141_85_35)

94. Indole transport via proton symport, irreversible (periplasm) (INDOLEt2pp)
   H+ [periplasm] + Indole [periplasm] => H+ [cytosol] + Indole [cytosol]
   Genes: k141_26_45 or k141_56_17 or (k141_26_45 and k141_70_4) or (k141_56_17 and k141_76_39)

95. Inosine transport in via proton symport (periplasm) (INSt2pp)
   H+ [periplasm] + Inosine [periplasm] => H+ [cytosol] + Inosine [cytosol]
   Genes: k141_75_57

96. L-alanyl-L-glutamate transport in via proton symport (periplasm) (LALALGLUtpp)
   L-alanine-L-glutamate [periplasm] + H+ [periplasm] => L-alanine-L-glutamate [cytosol] + H+ [cytosol]
   Genes: k141_25_30 or k141_81_5

97. L-leucine transport via ABC system (periplasm) (LEUabcpp)
   ATP [cytosol] + H2O [cytosol] + L-Leucine [periplasm] => ADP [cytosol] + H+ [cytosol] + L-Leucine [cytosol] + Phosphate [cytosol]
   Genes: k141_0_139 or k141_17_45 or k141_85_35 or (k141_0_139 and k141_81_30) or (k141_0_139 and k141_85_35)

98. L-Lyxose transport via proton symport (periplasm) (LYXt2pp)
   H+ [periplasm] + L-Lyxose [periplasm] => H+ [cytosol] + L-Lyxose [cytosol]
   Genes: k141_41_11

99. L-lactate reversible transport via proton symport (periplasm) (L_LACt2rpp)
   H+ [periplasm] + L-Lactate [periplasm] => H+ [cytosol] + L-Lactate [cytosol]
   Genes: k141_87_26

100. Maltohexaose transport via ABC system (periplasm) (MALTHXabcpp)
   ATP [cytosol] + H2O [cytosol] + Maltohexaose [periplasm] => ADP [cytosol] + H+ [cytosol] + Maltohexaose [cytosol] + Phosphate [cytosol]
   Genes: k141_38_30 or k141_62_16

101. Maltose transport via ABC system (periplasm) (MALTabcpp), EC 3.6.3.19
   ATP [cytosol] + H2O [cytosol] + Maltose [periplasm] => ADP [cytosol] + H+ [cytosol] + Maltose [cytosol] + Phosphate [cytosol]
   Genes: k141_38_30 or k141_62_16

102. Maltose transport via PEP:Pyr PTS (periplasm) (MALTptspp)
   Maltose [periplasm] + Phosphoenolpyruvate [cytosol] => Maltose 6'-phosphate [cytosol] + Pyruvate [cytosol]
   Genes: k141_12_51

103. Malate transport via proton symport (3 H) (periplasm) (MALt2_3pp)
   3 H+ [periplasm] + L-Malate [periplasm] => 3 H+ [cytosol] + L-Malate [cytosol]
   Genes: k141_26_108

104. 2-O-alpha-mannosyl-D-glycerate transport via PEP:Pyr PTS (periplasm) (MANGLYCptspp)
   2(alpha-D-Mannosyl)-D-glycerate [periplasm] + Phosphoenolpyruvate [cytosol] => 2(alpha-D-Mannosyl-6-phosphate)-D-glycerate [cytosol] + Pyruvate [cytosol]
   Genes: k141_12_51

105. D-mannose transport via PEP:Pyr PTS (periplasm) (MANptspp)
   D-Mannose [periplasm] + Phosphoenolpyruvate [cytosol] => D-Mannose 6-phosphate [cytosol] + Pyruvate [cytosol]
   Genes: k141_12_51

106. Melibiose transport in via symport (periplasm) (MELIBt2pp)
   H+ [periplasm] + Melibiose [periplasm] => H+ [cytosol] + Melibiose [cytosol]
   Genes: k141_80_95

107. Methanol reversible transport via diffusion (periplasm) (MEOHtrpp)
   Methanol [periplasm] <=> Methanol [cytosol]
   Genes: none (spontaneous)

108. 1-O-methyl-Beta-D-glucuronate transport via proton symport (periplasm) (METGLCURt2pp)
   H+ [periplasm] + 1-O-methyl-Beta-D-glucuronate [periplasm] => H+ [cytosol] + 1-O-methyl-Beta-D-glucuronate [cytosol]
   Genes: k141_80_95

109. L-methionine transport via ABC system (periplasm) (METabcpp)
   ATP [cytosol] + H2O [cytosol] + L-Methionine [periplasm] => ADP [cytosol] + H+ [cytosol] + L-Methionine [cytosol] + Phosphate [cytosol]
   Genes: k141_17_45 or k141_20_27 or k141_52_48 or (k141_17_45 and k141_81_58) or (k141_52_48 and k141_81_58)